# Nucleotide metabolism - Chryseobacterium nakagawai
KEGG pathway cnk01232
Organism: Chryseobacterium nakagawai (Prokaryotes > Bacteria > Bacteroidota > Chryseobacterium)
The steps and any description are KEGG's general ones. This genome's genes are matched to them by orthology.
Class: Pathway map

Deoxyribonucleotide biosynthesis, ADP/GDP/CDP/UDP => dATP/dGTP/dCTP/dUTP (module M00053, complete in this genome)
1. ADP => dADP. dADP + Thioredoxin disulfide + H2O <=> Thioredoxin + ADP (R02017, EC 1.17.4.1). Catalysed by ribonucleoside-diphosphate reductase alpha chain: EG343_08600; ribonucleoside-diphosphate reductase beta chain: EG343_08590.
2. dADP <=> dATP. ATP + dADP <=> ADP + dATP (R01137, EC 2.7.4.6). Catalysed by nucleoside-diphosphate kinase: EG343_25315.
3. New starting compound: GDP => dGDP. dGDP + Thioredoxin disulfide + H2O <=> GDP + Thioredoxin (R02019, EC 1.17.4.1). Catalysed by ribonucleoside-diphosphate reductase alpha chain: EG343_08600; ribonucleoside-diphosphate reductase beta chain: EG343_08590.
4. dGDP <=> dGTP. ATP + dGDP <=> ADP + dGTP (R01857, EC 2.7.4.6). Catalysed by nucleoside-diphosphate kinase: EG343_25315.
5. New starting compound: CDP => dCDP. dCDP + Thioredoxin disulfide + H2O <=> Thioredoxin + CDP (R02024, EC 1.17.4.1). Catalysed by ribonucleoside-diphosphate reductase alpha chain: EG343_08600; ribonucleoside-diphosphate reductase beta chain: EG343_08590.
6. dCDP <=> dCTP. ATP + dCDP <=> ADP + dCTP (R02326, EC 2.7.4.6). Catalysed by nucleoside-diphosphate kinase: EG343_25315.
7. New starting compound: UDP <=> dUDP. dUDP + Thioredoxin disulfide + H2O <=> Thioredoxin + UDP (R02018, EC 1.17.4.1). Catalysed by ribonucleoside-diphosphate reductase alpha chain: EG343_08600; ribonucleoside-diphosphate reductase beta chain: EG343_08590.
8. dUDP <=> dUTP. ATP + dUDP <=> ADP + dUTP (R02331, EC 2.7.4.6). Catalysed by nucleoside-diphosphate kinase: EG343_25315.

Guanine ribonucleotide biosynthesis, IMP => GDP,GTP (module M00050, complete in this genome)
1. IMP => Xanthosine 5'-phosphate. IMP + NAD+ + H2O <=> Xanthosine 5'-phosphate + NADH + H+ (R01130, EC 1.1.1.205). Catalysed by IMP dehydrogenase: guaB (EG343_12040).
2. Xanthosine 5'-phosphate => GMP. ATP + Xanthosine 5'-phosphate + Ammonia <=> AMP + Diphosphate + GMP (R01230, EC 6.3.5.2). Catalysed by GMP synthase (glutamine-hydrolysing): EG343_23570. Alternatively: ATP + Xanthosine 5'-phosphate + L-Glutamine + H2O <=> AMP + Diphosphate + GMP + L-Glutamate (R01231, EC 6.3.5.2). Catalysed by GMP synthase (glutamine-hydrolysing): EG343_23570.
3. GMP <=> GDP. ATP + GMP <=> ADP + GDP (R00332, EC 2.7.4.8). Catalysed by guanylate kinase: EG343_09550.
4. GDP <=> GTP. ATP + GDP <=> ADP + GTP (R00330, EC 2.7.4.6). Catalysed by nucleoside-diphosphate kinase: EG343_25315.

Pyrimidine ribonucleotide biosynthesis, UMP => UDP/UTP,CDP/CTP (module M00052, complete in this genome)
1. UMP <=> UDP. ATP + UMP <=> ADP + UDP (R00158, EC 2.7.4.22). Catalysed by uridylate kinase: EG343_00620.
2. UDP <=> UTP. ATP + UDP <=> ADP + UTP (R00156, EC 2.7.4.6). Catalysed by nucleoside-diphosphate kinase: EG343_25315.
3. UTP => CTP. ATP + UTP + Ammonia <=> ADP + Orthophosphate + CTP (R00571, EC 6.3.4.2). Catalysed by CTP synthase: EG343_10320. Alternatively: ATP + UTP + L-Glutamine + H2O <=> ADP + Orthophosphate + CTP + L-Glutamate (R00573, EC 6.3.4.2). Catalysed by CTP synthase: EG343_10320.
4. CTP <=> CDP. ATP + CDP <=> ADP + CTP (R00570, EC 2.7.4.6). Catalysed by nucleoside-diphosphate kinase: EG343_25315.

Adenine ribonucleotide biosynthesis, IMP => ADP,ATP (module M00049, complete in this genome)
1. IMP => N6-(1,2-Dicarboxyethyl)-AMP. GTP + IMP + L-Aspartate <=> GDP + Orthophosphate + N6-(1,2-Dicarboxyethyl)-AMP (R01135, EC 6.3.4.4). Catalysed by adenylosuccinate synthase: EG343_11570, EG343_13930, EG343_19905.
2. N6-(1,2-Dicarboxyethyl)-AMP => AMP. N6-(1,2-Dicarboxyethyl)-AMP <=> Fumarate + AMP (R01083, EC 4.3.2.2). Catalysed by adenylosuccinate lyase: EG343_04720.
3. AMP <=> ADP. ATP + AMP <=> 2 ADP (R00127, EC 2.7.4.3). Catalysed by adenylate kinase: EG343_19860.
4. ADP <=> ATP. ATP + NDP <=> ADP + Nucleoside triphosphate (R00331, EC 2.7.4.6). Catalysed by nucleoside-diphosphate kinase: EG343_25315.

Pyrimidine deoxyribonucleotide biosynthesis, UDP => dTTP (module M00938, partly present)
1. UDP <=> dUDP. Reaction R02018 (EG343_08600, EG343_08590), as in step 7 of module M00053.
2. dUDP <=> dUTP. Reaction R02331 (EG343_25315), as in step 8 of module M00053.
3. dUTP => dUMP. Reaction R02100. No gene is listed for this step.
4. dUMP => dTMP. dUMP + 5,10-Methylenetetrahydrofolate <=> Dihydrofolate + dTMP (R02101, EC 2.1.1.45). Catalysed by thymidylate synthase: EG343_07615.
5. dTMP => dTDP. Reaction R02094. No gene is listed for this step.
6. dTDP <=> dTTP. ATP + dTDP <=> ADP + dTTP (R02093, EC 2.7.4.6). Catalysed by nucleoside-diphosphate kinase: EG343_25315.

Adenine ribonucleotide degradation, AMP => Urate (module M00958, partly present)
1. AMP => IMP. Reaction R00181. No gene is listed for this step.
2. IMP => Inosine. IMP + H2O <=> Inosine + Orthophosphate (R01126, EC 3.1.3.5). Catalysed by 5'-nucleotidase: EG343_09725, EG343_18490; 5'/3'-nucleotidase: surE (EG343_14115).
3. From the substrate of step 1: AMP => Adenosine. AMP + H2O <=> Adenosine + Orthophosphate (R00183, EC 3.1.3.5). Catalysed by 5'-nucleotidase: EG343_09725, EG343_18490; 5'/3'-nucleotidase: surE.
4. Adenosine => Inosine. Adenosine + H2O <=> Inosine + Ammonia (R01560, EC 3.5.4.4). Catalysed by adenosine deaminase CECR1: EG343_05910.
5. Inosine <=> Hypoxanthine. Inosine + Orthophosphate <=> Hypoxanthine + alpha-D-Ribose 1-phosphate (R01863, EC 2.4.2.1). Catalysed by purine-nucleoside phosphorylase: EG343_10700; purine-nucleoside phosphorylase: deoD (EG343_18125).
6. Hypoxanthine => Xanthine. Reaction R01768 or R01769. No gene is listed for this step.
7. Xanthine => Urate. Reaction R02103 or R02107. No gene is listed for this step.

Guanine ribonucleotide degradation, GMP => Urate (module M00959, partly present)
1. GMP => Guanosine. GMP + H2O <=> Guanosine + Orthophosphate (R01227, EC 3.1.3.5). Catalysed by 5'-nucleotidase: EG343_09725, EG343_18490; 5'/3'-nucleotidase: surE.
2. Guanosine <=> Guanine. Guanosine + Orthophosphate <=> Guanine + alpha-D-Ribose 1-phosphate (R02147, EC 2.4.2.1). Catalysed by purine-nucleoside phosphorylase: EG343_10700; purine-nucleoside phosphorylase: deoD.
3. Guanine => Xanthine. Reaction R01676. No gene is listed for this step.
4. Xanthine => Urate. Reaction R02103 or R02107. No gene is listed for this step.

Further reactions
* Adenine <=> AMP. AMP + Diphosphate <=> Adenine + 5-Phospho-alpha-D-ribose 1-diphosphate (R00190, EC 2.4.2.7). Catalysed by adenine phosphoribosyltransferase: EG343_14930.
* Hypoxanthine => IMP. IMP + Diphosphate <=> Hypoxanthine + 5-Phospho-alpha-D-ribose 1-diphosphate (R01132, EC 2.4.2.8). Catalysed by hypoxanthine phosphoribosyltransferase: EG343_19865.
* GMP => IMP. IMP + Ammonia + NADP+ <=> GMP + NADPH + H+ (R01134, EC 1.7.1.7). Catalysed by GMP reductase: EG343_14095.
* dGTP => Deoxyguanosine. dGTP + H2O <=> Deoxyguanosine + Triphosphate (R01856, EC 3.1.5.1). Catalysed by dGTPase: EG343_04280.
* dGMP => Deoxyguanosine. dGMP + H2O <=> Deoxyguanosine + Orthophosphate (R01968, EC 3.1.3.5). Catalysed by 5'-nucleotidase: EG343_09725, EG343_18490; 5'/3'-nucleotidase: surE.
* Deoxyguanosine <=> Guanine. Deoxyguanosine + Orthophosphate <=> Guanine + 2-Deoxy-D-ribose 1-phosphate (R01969, EC 2.4.2.1). Catalysed by purine-nucleoside phosphorylase: EG343_10700; purine-nucleoside phosphorylase: deoD.
* Guanine => GMP. GMP + Diphosphate <=> Guanine + 5-Phospho-alpha-D-ribose 1-diphosphate (R01229, EC 2.4.2.8). Catalysed by hypoxanthine phosphoribosyltransferase: EG343_19865.
* dGMP <=> dGDP. ATP + dGMP <=> ADP + dGDP (R02090, EC 2.7.4.8). Catalysed by guanylate kinase: EG343_09550.
* Uracil => UMP. UMP + Diphosphate <=> Uracil + 5-Phospho-alpha-D-ribose 1-diphosphate (R00966, EC 2.4.2.9). Catalysed by uracil phosphoribosyltransferase: EG343_09165.
* UMP => Uridine. UMP + H2O <=> Uridine + Orthophosphate (R00963, EC 3.1.3.5). Catalysed by 5'-nucleotidase: EG343_09725, EG343_18490; 5'/3'-nucleotidase: surE.
* Uridine => UMP. ATP + Uridine <=> ADP + UMP (R00964, EC 2.7.1.48). Catalysed by uridine kinase: EG343_02620.
* Uridine => UMP. GTP + Uridine <=> GDP + UMP (R00968, EC 2.7.1.48). Catalysed by uridine kinase: EG343_02620.
* Uridine <=> Uracil. Uridine + Orthophosphate <=> Uracil + alpha-D-Ribose 1-phosphate (R01876, EC 2.4.2.3). Catalysed by uridine phosphorylase: EG343_00060.
* CMP => Cytidine. CMP + H2O <=> Cytidine + Orthophosphate (R00511, EC 3.1.3.5). Catalysed by 5'-nucleotidase: EG343_09725, EG343_18490; 5'/3'-nucleotidase: surE.
* Cytidine => CMP. ATP + Cytidine <=> ADP + CMP (R00513, EC 2.7.1.48). Catalysed by uridine kinase: EG343_02620.
* CMP <=> CDP. ATP + CMP <=> ADP + CDP (R00512, EC 2.7.4.25). Catalysed by CMP/dCMP kinase: EG343_00610.
* Cytidine => CMP. GTP + Cytidine <=> GDP + CMP (R00517, EC 2.7.1.48). Catalysed by uridine kinase: EG343_02620.
* Cytidine => Uridine. Cytidine + H2O <=> Uridine + Ammonia (R01878, EC 3.5.4.5). Catalysed by cytidine deaminase: EG343_07740, EG343_10770.
* dCMP => dUMP. dCMP + H2O <=> dUMP + Ammonia (R01663, EC 3.5.4.12). Catalysed by dCMP deaminase: EG343_12595.
* dUMP => Deoxyuridine. dUMP + H2O <=> Deoxyuridine + Orthophosphate (R02102, EC 3.1.3.5). Catalysed by 5'-nucleotidase: EG343_09725, EG343_18490; 5'/3'-nucleotidase: surE.
* Deoxyuridine => dUMP. ATP + Deoxyuridine <=> ADP + dUMP (R02099, EC 2.7.1.21). Catalysed by thymidine kinase: EG343_14070.
* dCMP => Deoxycytidine. dCMP + H2O <=> Deoxycytidine + Orthophosphate (R01664, EC 3.1.3.5). Catalysed by 5'-nucleotidase: EG343_09725, EG343_18490; 5'/3'-nucleotidase: surE.
* Deoxycytidine => dCMP. ATP + Deoxycytidine <=> ADP + dCMP (R01666, EC 2.7.1.74). Catalysed by deoxyadenosine/deoxycytidine kinase: EG343_04830.
* dCMP <=> dCDP. ATP + dCMP <=> ADP + dCDP (R01665, EC 2.7.4.25). Catalysed by CMP/dCMP kinase: EG343_00610.
* Deoxycytidine => Deoxyuridine. Deoxycytidine + H2O <=> Deoxyuridine + Ammonia (R02485, EC 3.5.4.5). Catalysed by cytidine deaminase: EG343_07740, EG343_10770.
* dTMP => Thymidine. dTMP + H2O <=> Thymidine + Orthophosphate (R01569, EC 3.1.3.5). Catalysed by 5'-nucleotidase: EG343_09725, EG343_18490; 5'/3'-nucleotidase: surE.
* Thymidine => dTMP. ATP + Thymidine <=> ADP + dTMP (R01567, EC 2.7.1.21). Catalysed by thymidine kinase: EG343_14070.
* dTTP => dTMP. dTTP + H2O <=> dTMP + Diphosphate (R11323, EC 3.6.1.-). Catalysed by nucleoside triphosphate pyrophosphatase: maf (EG343_13990).
* Adenosine <=> Adenine. Adenosine + Orthophosphate <=> Adenine + alpha-D-Ribose 1-phosphate (R01561, EC 2.4.2.1). Catalysed by purine-nucleoside phosphorylase: EG343_10700; purine-nucleoside phosphorylase: deoD.
* Xanthine => Xanthosine 5'-phosphate. Xanthosine 5'-phosphate + Diphosphate <=> Xanthine + 5-Phospho-alpha-D-ribose 1-diphosphate (R02142, EC 2.4.2.8). Catalysed by hypoxanthine phosphoribosyltransferase: EG343_19865.
* Xanthosine 5'-phosphate => Xanthosine. Xanthosine 5'-phosphate + H2O <=> Xanthosine + Orthophosphate (R02719, EC 3.1.3.5). Catalysed by 5'-nucleotidase: EG343_09725, EG343_18490; 5'/3'-nucleotidase: surE.
* Xanthosine <=> Xanthine. Xanthosine + Orthophosphate <=> Xanthine + alpha-D-Ribose 1-phosphate (R02297, EC 2.4.2.1). Catalysed by purine-nucleoside phosphorylase: EG343_10700; purine-nucleoside phosphorylase: deoD.
* UTP => UMP. UTP + H2O <=> UMP + Diphosphate (R00662, EC 3.6.1.-). Catalysed by nucleoside triphosphate pyrophosphatase: maf.
* CTP => CMP. CTP + H2O <=> CMP + Diphosphate (R00515, EC 3.6.1.-). Catalysed by nucleoside triphosphate pyrophosphatase: maf.
* XTP => Xanthosine 5'-phosphate. XTP + H2O <=> Xanthosine 5'-phosphate + Diphosphate (R02720, EC 3.6.1.66). Catalysed by XTP/dITP diphosphohydrolase: rdgB (EG343_22540).
* dIDP <=> dITP. ATP + dIDP <=> ADP + dITP (R03530, EC 2.7.4.6). Catalysed by nucleoside-diphosphate kinase: EG343_25315.
* dITP => 2'-Deoxyinosine 5'-phosphate. dITP + H2O <=> 2'-Deoxyinosine 5'-phosphate + Diphosphate (R03531, EC 3.6.1.66). Catalysed by XTP/dITP diphosphohydrolase: rdgB.
* 2'-Deoxyinosine 5'-phosphate => Deoxyinosine. 2'-Deoxyinosine 5'-phosphate + H2O <=> Deoxyinosine + Orthophosphate (R12958, EC 3.1.3.5). Catalysed by 5'-nucleotidase: EG343_09725, EG343_18490; 5'/3'-nucleotidase: surE.
* Deoxyinosine <=> Hypoxanthine. Deoxyinosine + Orthophosphate <=> Hypoxanthine + 2-Deoxy-D-ribose 1-phosphate (R02748, EC 2.4.2.1). Catalysed by purine-nucleoside phosphorylase: EG343_10700; purine-nucleoside phosphorylase: deoD.
* IDP <=> ITP. ATP + IDP <=> ADP + ITP (R00722, EC 2.7.4.6). Catalysed by nucleoside-diphosphate kinase: EG343_25315.
* dAMP <=> dADP. ATP + dAMP <=> ADP + dADP (R01547, EC 2.7.4.3). Catalysed by adenylate kinase: EG343_19860.
* dAMP => Deoxyadenosine. dAMP + H2O <=> Deoxyadenosine + Orthophosphate (R02088, EC 3.1.3.5). Catalysed by 5'-nucleotidase: EG343_09725, EG343_18490; 5'/3'-nucleotidase: surE.
* Deoxyadenosine => dAMP. ATP + Deoxyadenosine <=> ADP + dAMP (R02089, EC 2.7.1.76). Catalysed by deoxyadenosine/deoxycytidine kinase: EG343_04830.
* Deoxyadenosine => Deoxyinosine. Deoxyadenosine + H2O <=> Deoxyinosine + Ammonia (R02556, EC 3.5.4.4). Catalysed by adenosine deaminase CECR1: EG343_05910.
* Deoxyadenosine <=> Adenine. Deoxyadenosine + Orthophosphate <=> Adenine + 2-Deoxy-D-ribose 1-phosphate (R02557, EC 2.4.2.1). Catalysed by purine-nucleoside phosphorylase: EG343_10700; purine-nucleoside phosphorylase: deoD.

Modules complete in this genome
* Adenine ribonucleotide biosynthesis, IMP => ADP,ATP (M00049)
* Guanine ribonucleotide biosynthesis, IMP => GDP,GTP (M00050)
* Pyrimidine ribonucleotide biosynthesis, UMP => UDP/UTP,CDP/CTP (M00052)
* Deoxyribonucleotide biosynthesis, ADP/GDP/CDP/UDP => dATP/dGTP/dCTP/dUTP (M00053)
